Path2Models BMID000000140918: Valine, leucine and isoleucine biosynthesis
Organism: Symbiobacterium thermophilum (strain T / IAM 14863)
24 reactions and 28 genes.
The model assigns no subsystems; reactions are grouped by the KEGG pathway of their KEGG reaction, so a group may be only a fragment of its pathway. Arrows are two-way because the pipeline did not curate directions.

1. R03898, EC 4.2.1.35
   H2O + citraconate(2-) ⇌ D-erythro-3-methylmalate(2-)  (intracellular)
   Genes: STH2115 or STH2116

2. (2R,3S)-3-methylmalate:NAD+ oxidoreductase, EC 1.1.1.85, 1.1.1.n5
   NADH(2-) + CO(2) + 2-oxobutanoate ⇌ D-erythro-3-methylmalate(2-) + NAD(+)  (intracellular)
   Genes: STH3035

3. L-leucine:NAD+ oxidoreductase (deaminating), EC 1.4.1.9
   H(+) + NADH(2-) + NH4(+) + 4-methyl-2-oxopentanoate ⇌ L-leucine zwitterion + H2O + NAD(+)  (intracellular)
   Genes: STH1827 or STH1830 or STH2686 or MetaCyc_GJMM_1265_MONOMER or MetaCyc_GJMM_1897_MONOMER or MetaCyc_GJMM_1900_MONOMER or MetaCyc_GJMM_2904_MONOMER

4. L-Leucine:2-oxoglutarate aminotransferase, EC 2.6.1.42, 2.6.1.6, 2.6.1.67
   4-methyl-2-oxopentanoate + L-glutamate ⇌ L-leucine zwitterion + 2-oxoglutarate  (intracellular)
   Genes: STH2686 or STH1827 or STH1830 or MetaCyc_GJMM_2770_MONOMER

5. L-Valine:2-oxoglutarate aminotransferase, EC 2.6.1.42, 2.6.1.6
   3-methyl-2-oxobutanoate + L-glutamate ⇌ L-valine zwitterion + 2-oxoglutarate  (intracellular)
   Genes: STH2686 or STH1827 or STH1830 or MetaCyc_GJMM_2770_MONOMER

6. L-Isoleucine:2-oxoglutarate aminotransferase, EC 2.6.1.42, 2.6.1.67
   2-oxoglutarate + L-isoleucine zwitterion ⇌ (S)-3-methyl-2-oxovalerate + L-glutamate  (intracellular)
   Genes: STH2686 or STH1827 or STH1830 or MetaCyc_GJMM_2770_MONOMER

7. (R)-2,3-Dihydroxy-3-methylpentanoate hydro-lyase, EC 4.2.1.9
   H2O + (S)-3-methyl-2-oxovalerate ⇌ (2R,3R)-2,3-dihydroxy-3-methylpentanoate  (intracellular)
   Genes: STH2685 or MetaCyc_GJMM_2769_MONOMER

8. (R)-2,3-Dihydroxy-3-methylpentanoate:NADP+ oxidoreductase (isomerizing), EC 1.1.1.86
   H(+) + (R)-3-hydroxy-3-methyl-2-oxopentanoate + NADPH ⇌ (2R,3R)-2,3-dihydroxy-3-methylpentanoate + NADP(+)  (intracellular)
   Genes: STH2688

9. (R)-2,3-Dihydroxy-3-methylbutanoate:NADP+ oxidoreductase (isomerizing), EC 1.1.1.86
   H(+) + 3-hydroxy-3-methyl-2-oxobutanoate + NADPH ⇌ NADP(+) + 2,3-dihydroxy-3-methylbutanoate  (intracellular)
   Genes: STH2688

10. 2,3-Dihydroxy-3-methylbutanoate hydro-lyase, EC 4.2.1.9
   2,3-dihydroxy-3-methylbutanoate ⇌ H2O + 3-methyl-2-oxobutanoate  (intracellular)
   Genes: STH2685 or MetaCyc_GJMM_2769_MONOMER

11. acetyl-CoA:3-methyl-2-oxobutanoate C-acetyltransferase (thioester-hydrolysing, carboxymethyl-forming), EC 2.3.3.13, 4.1.3.12
   H2O + acetyl-CoA(4-) + 3-methyl-2-oxobutanoate ⇌ H(+) + CoA + (2S)-2-isopropylmalate(2-)  (intracellular)
   Genes: STH1988 or STH2687 or MetaCyc_GJMM_2058_MONOMER or MetaCyc_GJMM_2771_MONOMER

12. 2-Isopropylmalate hydro-lyase, EC 4.2.1.33
   (2S)-2-isopropylmalate(2-) ⇌ 2-isopropylmaleate(2-) + H2O  (intracellular)
   Genes: STH2115 or STH2116 or MetaCyc_GJMM_2188_MONOMER or MetaCyc_GJMM_2189_MONOMER

13. 3-Isopropylmalate hydro-lyase, EC 4.2.1.33
   (2R,3S)-3-isopropylmalate(2-) ⇌ 2-isopropylmaleate(2-) + H2O  (intracellular)
   Genes: STH2115 or STH2116 or MetaCyc_GJMM_2188_MONOMER or MetaCyc_GJMM_2189_MONOMER

14. L-Valine:NAD+ oxidoreductase(deaminating), EC 1.4.1.23, 1.4.1.9
   H(+) + NADH(2-) + NH4(+) + 3-methyl-2-oxobutanoate ⇌ L-valine zwitterion + H2O + NAD(+)  (intracellular)
   Genes: STH1827 or STH1830 or STH2686

15. 3-Isopropylmalate:NAD+ oxidoreductase, EC 1.1.1.85
   H(+) + NADH(2-) + (2S)-2-isopropyl-3-oxosuccinate(2-) ⇌ NAD(+) + (2R,3S)-3-isopropylmalate(2-)  (intracellular)
   Genes: STH3035

16. L-Isoleucine:NAD+ oxidoreductase(deaminating), EC 1.4.1.9
   H2O + L-isoleucine zwitterion + NAD(+) ⇌ H(+) + NADH(2-) + NH4(+) + (S)-3-methyl-2-oxovalerate  (intracellular)
   Genes: STH1827 or STH1830 or STH2686

17. L-threonine ammonia-lyase (2-oxobutanoate-forming), EC 4.3.1.19
   NH4(+) + 2-oxobutanoate ⇌ L-threonine zwitterion  (intracellular)
   Genes: STH3243 or MetaCyc_GJMM_3349_MONOMER

18. L-Valine:pyruvate aminotransferase, EC 2.6.1.66
   3-methyl-2-oxobutanoate + L-alanine zwitterion ⇌ L-valine zwitterion + pyruvate  (intracellular)
   Genes: STH1827 or STH1830 or STH2686 or MetaCyc_GJMM_2853_MONOMER

19. pyruvate:2-oxobutanoate acetaldehydetransferase (decarboxylating), EC 2.2.1.6, 4.1.3.18
   H(+) + 2-oxobutanoate + pyruvate ⇌ (S)-2-hydroxy-2-ethyl-3-oxobutanoate + CO(2)  (intracellular)
   Genes: STH1014 or STH2684 or STH2689 or MetaCyc_GJMM_2768_MONOMER or MetaCyc_GJMM_2773_MONOMER

20. (S)-2-Aceto-2-hydroxybutanoate:NADP+ oxidoreductase (isomerizing), EC 1.1.1.86, 5.4.99.3
   (S)-2-hydroxy-2-ethyl-3-oxobutanoate ⇌ (R)-3-hydroxy-3-methyl-2-oxopentanoate  (intracellular)
   Genes: STH2688

21. pyruvate:pyruvate acetaldehydetransferase (decarboxylating), EC 2.2.1.6, 4.1.3.18
   H(+) + 2 pyruvate ⇌ CO(2) + 2-acetyllactate  (intracellular)
   Genes: STH1014 or STH2684 or STH2689 or MetaCyc_GJMM_2768_MONOMER or MetaCyc_GJMM_2773_MONOMER

22. 2-Acetolactate methylmutase, EC 1.1.1.86, 5.4.99.3
   3-hydroxy-3-methyl-2-oxobutanoate ⇌ 2-acetyllactate  (intracellular)
   Genes: STH2688

23. R01652, EC 1.1.1.85
   H(+) + (2S)-2-isopropyl-3-oxosuccinate(2-) ⇌ CO(2) + 4-methyl-2-oxopentanoate  (intracellular)
   Genes: STH3035

24. (R)-2-Methylmalate hydro-lyase, EC 4.2.1.35
   H2O + citraconate(2-) ⇌ D-citramalate(2-)  (intracellular)
   Genes: STH2115 or STH2116